Nucleotide Salvage Pathway in an organism or community that the file does not name
Subsystem of iJL197 (jclachance/iJL208), a genome-scale metabolic model of an organism or community that the file does not name. It holds 62 reactions and 31 genes.

reaction | equation | compartment | EC | gene rule | PMID
Adenosine deaminase | Adenosine + H2O + H+ <-> Inosine + Ammonium | cytosol | 3.5.4.4 | Mfl215 | -
purine-nucleoside phosphorylase (Inosine) | Inosine + Phosphate <-> Hypoxanthine + alpha-D-Ribose 1-phosphate | cytosol | 2.4.2.1, 2.4.2.15 | deoD [Mfl665] | -
hypoxanthine phosphoribosyltransferase (Hypoxanthine) | Hypoxanthine + 5-Phospho-alpha-D-ribose 1-diphosphate -> IMP + Diphosphate | cytosol | 2.4.2.8 | hpt [Mfl463] | -
adenylosuccinate synthase | L-Aspartate + GTP + IMP -> N6-(1,2-Dicarboxyethyl)-AMP + GDP + 2 H+ + Phosphate | cytosol | 6.3.4.4 | Mfl074 | -
Adenylsuccinate lyase | N6-(1,2-Dicarboxyethyl)-AMP <-> AMP + Fumarate | cytosol | 4.3.2.2 | Mfl075 | -
IMP dehydrogenase | H2O + IMP + NAD+ -> H+ + NADH + Xanthosine 5'-phosphate | cytosol | 1.1.1.205 | Mfl343 | -
GMP synthase | ATP + L-Glutamine + H2O + Xanthosine 5'-phosphate -> AMP + L-Glutamate + GMP + 2 H+ + Diphosphate | cytosol | 6.3.5.2 | Mfl342 | -
guanylate kinase (GMP:ATP) | ATP + GMP <-> ADP + GDP | cytosol | 2.7.4.8 | gmk [Mfl195] | -
guanylate kinase (GMP:dATP) | dATP + GMP <-> dADP + GDP | cytosol | 2.7.4.8 | gmk [Mfl195] | -
deoxyadenylate kinase | ATP + dAMP <-> ADP + dADP | cytosol | 2.7.4.11, 2.7.4.13, 2.7.4.3 | adk [Mfl144] | -
Pyruvate kinase(6) (dADP:dATP) | dADP + H+ + Phosphoenolpyruvate -> dATP + Pyruvate | cytosol | - | Mfl175 | -
purine-nucleoside phosphorylase (Adenosine) | Adenosine + Phosphate <-> Adenine + alpha-D-Ribose 1-phosphate | cytosol | 2.4.2.1 | deoD [Mfl665] | -
adenine phosphoribosyltransferase | Adenine + 5-Phospho-alpha-D-ribose 1-diphosphate -> AMP + Diphosphate | cytosol | 2.4.2.7, 2.4.2.8 | apt [Mfl276] | -
purine-nucleoside phosphorylase (Deoxyadenosine) | Deoxyadenosine + Phosphate <-> 2-Deoxy-D-ribose 1-phosphate + Adenine | cytosol | 2.4.2.1 | deoD [Mfl665] | -
purine-nucleoside phosphorylase (Deoxyguanosine) | Deoxyguanosine + Phosphate <-> 2-Deoxy-D-ribose 1-phosphate + Guanine | cytosol | 2.4.2.1, 2.4.2.4 | deoD [Mfl665] | -
guanine deaminase | Guanine + H2O + H+ -> Ammonium + Xanthine | cytosol | 3.5.4.3 | Mfl215 | -
Guanine phosphoribosyltransferase | Guanine + 5-Phospho-alpha-D-ribose 1-diphosphate -> GMP + Diphosphate | cytosol | 2.4.2.22, 2.4.2.7, 2.4.2.8 | hpt [Mfl463] | -
purine-nucleoside phosphorylase (Guanosine) | Guanosine + Phosphate <-> Guanine + alpha-D-Ribose 1-phosphate | cytosol | 2.4.2.1, 2.4.2.15 | deoD [Mfl665] | -
pyrimidine-nucleoside phosphorylase (uracil) | Phosphate + Uridine <-> alpha-D-Ribose 1-phosphate + Uracil | cytosol | 2.4.2.2, 2.4.2.3 | deoA [Mfl119] | -
uracil phosphoribosyltransferase | 5-Phospho-alpha-D-ribose 1-diphosphate + Uracil -> Diphosphate + UMP | cytosol | 2.4.2.9 | upp [Mfl107] | -
UMP kinase | ATP + UMP <-> ADP + UDP | cytosol | 2.7.4.14, 2.7.4.22, 2.7.4.4 | adk [Mfl144] or pyrH [Mfl556] or gmk [Mfl195] | -
adenylate kinase | AMP + ATP <-> 2 ADP | cytosol | 2.7.4.3 | adk [Mfl144] | -
Ap4A hydrolase, asymmetrically | P1,P4-Bis(5'-adenosyl) tetraphosphate + H2O -> AMP + ATP + 2 H+ | cytosol | 3.6.1.17, 3.6.1.61 | Mfl278 | - Closed in the default model.
3',5'-bisphosphate nucleotidase | H2O + Adenosine 3',5'-bisphosphate -> AMP + Phosphate | cytosol | 3.1.3.7, 3.1.3.97 | Mfl278 | -
cytidine deaminase | Cytidine + H2O + H+ <-> Ammonium + Uridine | cytosol | 3.5.4.5 | cdd [Mfl143] and Mfl466 and folA [Mfl385] | -
uridine kinase (ATP:Uridine) | ATP + Uridine -> ADP + H+ + UMP | cytosol | 2.7.1.213, 2.7.1.48 | udk [Mfl306] | -
uridine kinase (GTP:Uridine) | GTP + Uridine -> GDP + H+ + UMP | cytosol | 2.7.1.48 | udk [Mfl306] | -
uridine kinase (ITP:Uridine) | ITP + Uridine -> H+ + IDP + UMP | cytosol | 2.7.1.48 | udk [Mfl306] | -
Pyruvate kinase(5) (IDP:ITP) | H+ + IDP + Phosphoenolpyruvate -> ITP + Pyruvate | cytosol | 2.7.1.40 | Mfl175 | -
Nucleoside triphosphate pyrophosphorylase (itp) | H2O + ITP -> H+ + IMP + Diphosphate | cytosol | 3.6.1.-, 3.6.1.8, 3.6.1.9 | Mfl375 | -
cytidine kinase (ATP) | ATP + Cytidine -> ADP + CMP + H+ | cytosol | 2.7.1.213, 2.7.1.48 | udk [Mfl306] | -
cytidine kinase (GTP) | Cytidine + GTP -> CMP + GDP + H+ | cytosol | 2.7.1.213, 2.7.1.48 | udk [Mfl306] | -
cytidylate kinase (CMP) | ATP + CMP <-> ADP + CDP | cytosol | 2.7.4.14, 2.7.4.25 | cmk [Mfl198] | -
Pyruvate kinase(4) (CDP:CTP) | CDP + H+ + Phosphoenolpyruvate -> CTP + Pyruvate | cytosol | 2.7.1.40 | Mfl175 | -
ribonucleoside-diphosphate reductase (CDP) | CDP + Reduced thioredoxin -> dCDP + H2O + Oxidized thioredoxin | cytosol | 1.17.4.1 | Mfl528 and nrdI [Mfl529] and nrdF [Mfl530] | -
Pyruvate kinase(8) (dCDP:dCTP) | dCDP + H+ + Phosphoenolpyruvate -> dCTP + Pyruvate | cytosol | - | Mfl175 | -
cytidylate kinase (dCMP) | ATP + dCMP -> ADP + dCDP | cytosol | 2.7.4.13, 2.7.4.14, 2.7.4.25 | cmk [Mfl198] | - Closed in the default model.
deoxyadenosine kinase | ATP + Deoxyadenosine -> ADP + dAMP + H+ | cytosol | 2.7.1.145, 2.7.1.74, 2.7.1.76 | Mfl547 | -
deoxycytidine deaminase | Deoxycytidine + H2O + H+ -> Deoxyuridine + Ammonium | cytosol | 3.5.4.5 | (cdd [Mfl143] and Mfl466 and folA [Mfl385]) or (cdd [Mfl143] and Mfl466 and folA [Mfl385]) | - Closed in the default model.
deoxyuridine kinase (ATP:Deoxyuridine) | ATP + Deoxyuridine -> ADP + dUMP + H+ | cytosol | 2.7.1.145, 2.7.1.21 | tdk [Mfl635] | -
thymidylate synthase | dUMP + 5,10-Methylenetetrahydrofolate -> 7,8-Dihydrofolate + dTMP | cytosol | 2.1.1.45 | thyA [Mfl419] | -
dTMP kinase | ATP + dTMP <-> ADP + dTDP | cytosol | 2.7.4.12, 2.7.4.13, 2.7.4.9 | tmk [Mfl676] | -
Pyruvate kinase(7) (dTDP:dTTP) | dTDP + H+ + Phosphoenolpyruvate -> dTTP + Pyruvate | cytosol | - | Mfl175 | -
uridylate kinase (dUMP) | ATP + dUMP <-> ADP + dUDP | cytosol | 2.7.4.13, 2.7.4.4, 2.7.4.9 | gmk [Mfl195] | -
Pyruvate kinase(10) (dGDP:dGTP) | dUDP + H+ + Phosphoenolpyruvate -> dUTP + Pyruvate | cytosol | - | Mfl175 | -
dUTP diphosphatase | dUTP + H2O -> dUMP + H+ + Diphosphate | cytosol | 3.6.1.-, 3.6.1.23, 3.6.1.9 | Mfl257 | -
deoxyguanosine kinase | ATP + Deoxyguanosine -> ADP + dGMP + H+ | cytosol | 2.7.1.113, 2.7.1.145, 2.7.1.74 | Mfl547 | -
deoxyguanylate kinase (dGMP:ATP) | ATP + dGMP <-> ADP + dGDP | cytosol | 2.7.4.12, 2.7.4.13, 2.7.4.8 | gmk [Mfl195] | -
Pyruvate kinase(9) (dGDP:dGTP) | dGDP + H+ + Phosphoenolpyruvate -> dGTP + Pyruvate | cytosol | - | Mfl175 | -
Gp4G hydrolase, assymetrically | P1,P4-Bis(5'-guanosyl) tetraphosphate + H2O -> GMP + GTP + 2 H+ | cytosol | - | Mfl278 | - Closed in the default model.
Nucleoside triphosphate pyrophosphorylase (xtp) | H2O + XTP -> H+ + Diphosphate + Xanthosine 5'-phosphate | cytosol | 3.6.1.-, 3.6.1.66 | Mfl375 | - Closed in the default model.
phosphoribosylpyrophosphate synthetase | ATP + alpha-D-Ribose 5-phosphate <-> AMP + H+ + 5-Phospho-alpha-D-ribose 1-diphosphate | cytosol | 2.7.6.1 | Mfl076 | -
purine-nucleoside phosphorylase (Deoxyinosine) | Deoxyinosine + Phosphate -> 2-Deoxy-D-ribose 1-phosphate + Hypoxanthine | cytosol | 2.4.2.1, 2.4.2.4 | deoD [Mfl665] | - Closed in the default model.
purine-nucleoside phosphorylase (Xanthosine) | Phosphate + Xanthosine -> alpha-D-Ribose 1-phosphate + Xanthine | cytosol | 2.4.2.-, 2.4.2.1 | deoD [Mfl665] | - Closed in the default model.
pyruvate kinase | ADP + H+ + Phosphoenolpyruvate -> ATP + Pyruvate | cytosol | 2.7.1.40 | Mfl175 | -
Pyruvate kinase(2) (UDP:UTP) | H+ + Phosphoenolpyruvate + UDP -> Pyruvate + UTP | cytosol | 2.7.1.40 | Mfl175 | -
CTP synthase (glutamine) | ATP + L-Glutamine + H2O + UTP -> ADP + CTP + L-Glutamate + 2 H+ + Phosphate | cytosol | 6.3.4.2 | pyrG [Mfl648] | -
Pyruvate kinase(3) (UDP:UTP) | GDP + H+ + Phosphoenolpyruvate -> GTP + Pyruvate | cytosol | 2.7.1.40 | Mfl175 | -
ribonucleoside-diphosphate reductase (ADP) | ADP + Reduced thioredoxin -> dADP + H2O + Oxidized thioredoxin | cytosol | 1.17.4.1 | Mfl528 and nrdI [Mfl529] and nrdF [Mfl530] | -
ribonucleoside-diphosphate reductase (GDP) | GDP + Reduced thioredoxin -> dGDP + H2O + Oxidized thioredoxin | cytosol | 1.17.4.1 | Mfl528 and nrdI [Mfl529] and nrdF [Mfl530] | -
ribonucleoside-diphosphate reductase (UDP) | Reduced thioredoxin + UDP -> dUDP + H2O + Oxidized thioredoxin | cytosol | 1.17.4.1 | Mfl528 and nrdI [Mfl529] and nrdF [Mfl530] | -
thymidine kinase (ATP:thymidine) | ATP + Thymidine -> ADP + dTMP + H+ | cytosol | 2.7.1.145, 2.7.1.21 | tdk [Mfl635] | -

Genes: Mfl215, adk, apt, Mfl075, Mfl074, Mfl278, pyrG, cdd, Mfl466, folA, udk, cmk, Mfl547, gmk, tmk, tdk, Mfl257, Mfl342, hpt, Mfl343, Mfl375, Mfl076, deoD, Mfl175, deoA, Mfl528, nrdI, nrdF, thyA, pyrH, upp